Cell Wall/Membrane/Envelope Metabolism in an organism or community that the file does not name
Subsystem of SRR9206367.asm1 (Gibbons-Lab/2021_microbiome_course_data), a genome-scale metabolic model of an organism or community that the file does not name. It holds 3 reactions and 3 genes.
The model file names no subsystems; reactions are grouped by the subsystem or pathway that their identifiers have in BiGG, VMH, KEGG or MetaCyc, so a group may be only a fragment of its pathway.

- H2O + 1D-myo-Inositol 1-phosphate -> Myo-Inositol + Phosphate in the cytosol. Myo-inositol 1-phosphatase, encoded by k141_10_34.
- Phosphoenolpyruvate + UDP-N-acetyl-D-glucosamine -> Phosphate + UDP-N-acetyl-3-O-(1-carboxyvinyl)-D-glucosamine in the cytosol. UDP-N-acetylglucosamine 1-carboxyvinyltransferase, encoded by k141_31_99.
- Undecaprenyl-diphospho-N-acetylmuramoyl-L-alanyl-gamma-D-glutamyl-L-lysyl-D-alanyl-D-alanine + UDP-N-acetyl-D-glucosamine <-> Undecaprenyl-diphospho-N-acetylmuramoyl-(N-acetylglucosamine)-L-alanyl-gamma-D-glutamyl-L-lysyl-D-alanyl-D-alanine + UDP + H+ in the cytosol. UDP-N-acetylglucosamine-N-acetylmuramyl-(pentapeptide)pyrophosphoryl-undecaprenol N-acetylglucosamine transferase, encoded by k141_35_277.